AGORA2 Staphylococcus aureus A6300: Nucleotide interconversion
Organism: Staphylococcus aureus A6300
67 reactions and 30 genes.

1. 2,3-Cyclic UMP 3-nucleotidohydrolase (23PDE2), EC 3.1.4.16
   2,3-cyclic UMP(1-) + H2O => 3-UMP(2-) + H+  (cytosol)
   Genes: SAIG_RS14680 or SAIG_RS14955

2. 2,3-Cyclic CMP 3-nucleotidohydrolase (23PDE4), EC 3.1.4.16
   2,3-Cyclic CMP + H2O => 3-cmp + H+  (cytosol)
   Genes: SAIG_RS14680 or SAIG_RS14955

3. 2,3-Cyclic AMP 3-nucleotidohydrolase (23PDE7), EC 3.1.4.16
   2,3-Cyclic AMP + H2O => 3-AMP(2-) + H+  (cytosol)
   Genes: SAIG_RS14680 or SAIG_RS14955

4. 2,3-Cyclic GMP 3-nucleotidohydrolase (23PDE9), EC 3.1.4.16
   2,3-Cyclic GMP + H2O => 3-GMP + H+  (cytosol)
   Genes: SAIG_RS14955 or SAIG_RS14680

5. Adenylate Kinase (ADK1), EC 2.7.4.3
   AMP + ATP <=> 2 ADP  (cytosol)
   Genes: 553571.3.1705_17.peg

6. adenylate kinase (Inorganic triphosphate) (ADK2), EC 2.7.4.3
   AMP + triphosphate(5-) <=> ADP + Diphosphate  (cytosol)
   Genes: SAIG_RS13355

7. Adentylate Kinase (GTP) (ADK3), EC 2.7.4.10, 2.7.4.4
   AMP + GTP <=> ADP + GDP  (cytosol)
   Genes: 553571.3.1705_17.peg

8. Adenylate Cyclase (ADNCYC), EC 4.6.1.1
   ATP => 3,5-cyclic AMP(1-) + Diphosphate  (cytosol)
   Genes: SAIG_RS14780 or SAIG_RS14780

9. ADPribose Diphosphatase (ADPRDP), EC 3.6.1.13
   ADPribose + H2O => AMP + 2 H+ + alpha-D-Ribose 5-phosphate  (cytosol)
   Genes: SAIG_RS13695

10. 3, 5-Bisphosphate Nucleotidase (BPNT), EC 3.1.3.7, 3.1.3.97
   H2O + adenosine 3,5-bismonophosphate(4-) => AMP + phosphate  (cytosol)

11. ATPcytidine 5-Phosphotransferase (CYTDK1), EC 2.7.1.213, 2.7.1.48
   ATP + Cytidine => ADP + CMP + H+  (cytosol)
   Genes: SAIG_RS14235

12. cytidine kinase (GTP) (CYTDK2), EC 2.7.1.213, 2.7.1.48
   Cytidine + GTP => CMP + GDP + H+  (cytosol)
   Genes: SAIG_RS14235

13. Cytidylate Kinase (CMP) (CYTK1), EC 2.7.4.14, 2.7.4.25
   ATP + CMP <=> ADP + CDP  (cytosol)
   Genes: SAIG_RS16675

14. adenylate kinase (CTP) (ADK5)
   AMP + CTP <=> ADP + CDP  (cytosol)
   Genes: 553571.3.1705_17.peg

15. Nucleoside-Diphosphate Kinase (ATP:CDP) (NDPK3), EC 2.7.4.6
   ATP + CDP <=> ADP + CTP  (cytosol)
   Genes: SAIG_RS16715

16. ribonucleoside-triphosphate reductase (CTP) (RNTR3), EC 1.17.4.2
   CTP + Reduced thioredoxin => dCTP + H2O + Oxidized thioredoxin  (cytosol)
   Genes: SAIG_RS07165

17. adenylate kinase (dCTP) (ADK8)
   AMP + dCTP <=> ADP + dCDP  (cytosol)
   Genes: 553571.3.1705_17.peg

18. Cytidylate Kinase (dCMP) (CYTK2), EC 2.7.4.13, 2.7.4.14, 2.7.4.25
   ATP + dCMP <=> ADP + dCDP  (cytosol)
   Genes: SAIG_RS16675

19. Nucleoside-Diphosphate Kinase (ATP:dCDP) (NDPK7), EC 2.7.4.6
   ATP + dCDP <=> ADP + dCTP  (cytosol)
   Genes: SAIG_RS16715

20. Ribonucleoside-Diphosphate Reductase (CDP) (RNDR3), EC 1.17.4.1
   CDP + Reduced thioredoxin => dCDP + H2O + Oxidized thioredoxin  (cytosol)
   Genes: SAIG_RS09050 and SAIG_RS09055 and SAIG_RS09045

21. Deoxyuridine Kinase (ATP:Deoxyuridine) (DURIK1), EC 2.7.1.145, 2.7.1.21
   ATP + Deoxyuridine => ADP + dUMP + H+  (cytosol)
   Genes: SAIG_RS08350

22. Thymidylate Synthase (TMDS), EC 2.1.1.45
   dUMP + 5,10-Methylenetetrahydrofolate => 7,8-Dihydrofolate + dTMP  (cytosol)
   Genes: 553571.3.2448_20.peg

23. DTMP Kinase (DTMPK), EC 2.7.4.12, 2.7.4.13, 2.7.4.9
   ATP + dTMP => ADP + dTDP  (cytosol)
   Genes: SAIG_RS10740

24. adenylate kinase (dTTP) (ADK10)
   AMP + dTTP <=> ADP + dTDP  (cytosol)
   Genes: 553571.3.1705_17.peg

25. Nucleoside-Diphosphate Kinase (ATP:dTDP) (NDPK4), EC 2.7.4.6
   ATP + dTDP <=> ADP + dTTP  (cytosol)
   Genes: SAIG_RS16715

26. Deoxyuridine Phosphorylase (DURIPP), EC 2.4.2.1, 2.4.2.2, 2.4.2.3, 2.4.2.4
   Deoxyuridine + phosphate <=> 2-Deoxy-D-ribose 1-phosphate + uracil  (cytosol)
   Genes: (SAIG_RS06395 or SAIG_RS05805) or SAIG_RS08265

27. Inosine hydrolase (INSH), EC 3.2.2.8
   H2O + Inosine => Hypoxanthine + D-ribose  (cytosol)
   Genes: SAIG_RS15435

28. Nucleoside-Diphosphate Kinase (ATP:GDP) (NDPK1), EC 2.7.4.6
   ATP + GDP <=> ADP + GTP  (cytosol)
   Genes: SAIG_RS16715

29. Nucleoside-Diphosphate Kinase (ATP:UDP) (NDPK2), EC 2.7.4.6
   ATP + UDP <=> ADP + UTP  (cytosol)
   Genes: 553571.3.2405_16.peg

30. CTP Synthase (NH3) (CTPS1), EC 6.3.4.2
   ATP + Ammonium + UTP => ADP + CTP + 2 H+ + phosphate  (cytosol)
   Genes: SAIG_RS08310

31. UTPcytidine 5-phosphotransferase (CYTDK4), EC 2.7.1.48
   Cytidine + UTP => CMP + H+ + UDP  (cytosol)
   Genes: SAIG_RS14235

32. ribonucleoside-triphosphate reductase (UTP) (RNTR4), EC 1.17.4.2
   Reduced thioredoxin + UTP => dUTP + H2O + Oxidized thioredoxin  (cytosol)
   Genes: SAIG_RS07165

33. adenylate kinase (dUTP) (ADK11)
   AMP + dUTP <=> ADP + dUDP  (cytosol)
   Genes: 553571.3.1705_17.peg

34. Nucleoside-Diphosphate Kinase (ATP:dUDP) (NDPK6), EC 2.7.4.6
   ATP + dUDP <=> ADP + dUTP  (cytosol)
   Genes: SAIG_RS16715

35. Uridine triphosphate:AMP phosphotransferase (UTPATPT), EC 2.7.4.10
   AMP + UTP <=> ADP + UDP  (cytosol)
   Genes: 553571.3.1705_17.peg

36. 5-Nucleotidase (AMP) (NTD7), EC 3.1.3.5
   AMP + H2O => Adenosine + phosphate  (cytosol)
   Genes: SAIG_RS11290

37. Purine-Nucleoside Phosphorylase (Adenosine) (PUNP1), EC 2.4.2.1
   Adenosine + phosphate <=> Adenine + alpha-D-Ribose 1-phosphate  (cytosol)
   Genes: SAIG_RS06395 or SAIG_RS05805

38. Purine-Nucleoside Phosphorylase (Xanthosine) (PUNP7), EC 2.4.2.-, 2.4.2.1
   phosphate + xanthosine <=> alpha-D-Ribose 1-phosphate + Xanthine  (cytosol)
   Genes: SAIG_RS05805 or SAIG_RS06395

39. Ribonucleoside-Diphosphate Reductase (ADP) (RNDR1), EC 1.17.4.1
   ADP + Reduced thioredoxin => dADP + H2O + Oxidized thioredoxin  (cytosol)
   Genes: SAIG_RS09045 and SAIG_RS09055 and SAIG_RS09050

40. adenylate kinase (dATP) (ADK7)
   AMP + dATP <=> ADP + dADP  (cytosol)
   Genes: 553571.3.1705_17.peg

41. guanylate kinase (GMPdATP) (GK2), EC 2.7.4.8
   dATP + GMP <=> dADP + GDP  (cytosol)
   Genes: SAIG_RS17980

42. Nucleoside-Diphosphate Kinase (ATP:dADP) (NDPK8), EC 2.7.4.6
   ATP + dADP <=> ADP + dATP  (cytosol)
   Genes: SAIG_RS16715

43. ATP:AMP Phosphotransferase Ec:2.7.4.11 (r0345)
   ATP + dAMP(2-) <=> ADP + dADP  (cytosol)
   Genes: SAIG_RS13355

44. Ribonucleoside-Diphosphate Reductase (GDP) (RNDR2), EC 1.17.4.1
   GDP + Reduced thioredoxin => dGDP + H2O + Oxidized thioredoxin  (cytosol)
   Genes: SAIG_RS09050 and SAIG_RS09045 and SAIG_RS09055

45. adenylate kinase (dGTP) (ADK9)
   AMP + dGTP <=> ADP + dGDP  (cytosol)
   Genes: 553571.3.1705_17.peg

46. Deoxyguanylate Kinase (dGMP:ATP) (DGK1), EC 2.7.4.12, 2.7.4.13, 2.7.4.8
   ATP + dGMP <=> ADP + dGDP  (cytosol)
   Genes: SAIG_RS17980

47. Nucleoside-Diphosphate Kinase (ATP:dGDP) (NDPK5), EC 2.7.4.6
   ATP + dGDP <=> ADP + dGTP  (cytosol)
   Genes: SAIG_RS16715

48. Ribonucleoside-Diphosphate Reductase (UDP) (RNDR4), EC 1.17.4.1
   Reduced thioredoxin + UDP => dUDP + H2O + Oxidized thioredoxin  (cytosol)
   Genes: SAIG_RS09045 and SAIG_RS09055 and SAIG_RS09050

49. ribonucleoside-triphosphate reductase (ATP) (RNTR1), EC 1.17.4.2
   ATP + Reduced thioredoxin => dATP + H2O + Oxidized thioredoxin  (cytosol)
   Genes: SAIG_RS07165

50. ribonucleoside-triphosphate reductase (GTP) (RNTR2), EC 1.17.4.2
   GTP + Reduced thioredoxin => dGTP + H2O + Oxidized thioredoxin  (cytosol)
   Genes: SAIG_RS07165

51. Thymidine Kinase (ATP:Thymidine) (TMDK1), EC 2.7.1.145, 2.7.1.21
   ATP + Thymidine => ADP + dTMP + H+  (cytosol)
   Genes: SAIG_RS08350

52. uridylate kinase (UMP) (URIDK1), EC 2.7.4.22
   ATP + UMP => ADP + UDP  (cytosol)

53. Adenylosuccinate Synthase (ADSS), EC 6.3.4.4
   L-aspartate + GTP + IMP => N6-(1,2-Dicarboxyethyl)-AMP + GDP + 2 H+ + phosphate  (cytosol)
   Genes: 553571.3.1265.peg

54. ITPcytidine 5-phosphotransferase (CYTDK3), EC 2.7.4.14
   Cytidine + ITP(3-) => CMP + H+ + IDP(3-)  (cytosol)
   Genes: SAIG_RS16675

55. Nucleoside-Diphosphate Kinase (ATP:IDP) (NDPK9), EC 2.7.4.6
   ATP + IDP(3-) <=> ADP + ITP(3-)  (cytosol)
   Genes: SAIG_RS16715

56. Deoxyadenosine Kinase (DADNK), EC 2.7.1.145, 2.7.1.74, 2.7.1.76
   ATP + 2-deoxyadenosine => ADP + dAMP(2-) + H+  (cytosol)
   Genes: (SAIG_RS11670 or SAIG_RS11665) and (SAIG_RS11665 or SAIG_RS11670)

57. 5-Nucleotidase (dAMP) (NTD6), EC 3.1.3.5, 3.1.3.89
   dAMP(2-) + H2O => 2-deoxyadenosine + phosphate  (cytosol)
   Genes: SAIG_RS11290

58. Guanylate Kinase (GMP:ATP) (GK1), EC 2.7.4.8
   ATP + GMP <=> ADP + GDP  (cytosol)
   Genes: SAIG_RS17980

59. GMP Reductase (GMPR), EC 1.7.1.7
   GMP + 2 H+ + NADPH => IMP + NADP+ + Ammonium  (cytosol)
   Genes: 553571.3.2539.peg

60. IMP Dehydrogenase (IMPD), EC 1.1.1.205
   H2O + IMP + NAD+ => H+ + NADH + Xanthosine 5-phosphate  (cytosol)
   Genes: 553571.3.78_19.peg

61. GMP Synthase (GMPS2), EC 6.3.5.2
   ATP + L-glutamine + H2O + Xanthosine 5-phosphate => AMP + L-glutamate + GMP + 2 H+ + Diphosphate  (cytosol)
   Genes: 553571.3.77_17.peg

62. 5-Nucleotidase (GMP) (NTD9), EC 3.1.3.5
   GMP + H2O => Guanosine + phosphate  (cytosol)
   Genes: SAIG_RS11290

63. Guanosine ribohydrolase (GNNUC), EC 3.2.2.1
   Guanosine + H2O => Guanine + D-ribose  (cytosol)
   Genes: SAIG_RS15435

64. 5-Nucleotidase (XMP) (NTD10), EC 3.1.3.5
   H2O + Xanthosine 5-phosphate => phosphate + xanthosine  (cytosol)
   Genes: SAIG_RS11290

65. Xanthosine hydrolase (XTSNH), EC 3.2.2.8
   H2O + xanthosine => D-ribose + Xanthine  (cytosol)
   Genes: SAIG_RS15435

66. 5-Nucleotidase (dGMP) (NTD8), EC 3.1.3.5, 3.1.3.89
   dGMP + H2O => Deoxyguanosine + phosphate  (cytosol)
   Genes: SAIG_RS11290

67. ATP:Deoxyguanosine 5-Phosphotransferase (r0456), EC 2.7.1.113
   ATP + Deoxyguanosine => ADP + dGMP + H+  (cytosol)
   Genes: (SAIG_RS11670 or SAIG_RS11665) and (SAIG_RS11670 or SAIG_RS11665)